One subsystem of TBepimetabat3207Balanced (celawson87/reverseEcology), a genome-scale metabolic model of an organism or community that the file does not name: 4 reactions and 3 genes.

1. (S)-Dihydroorotate:oxygen oxidoreductase, EC 1.3.3.1, 1.3.99.11
   O2 + S-Dihydroorotate → H2O2 + Orotate  (cytoplasm)
   Genes: kb|g.236056.CDS.121 and kb|g.236056.CDS.122

2. dihydoorotic acid dehydrogenase (quinone8), EC 1.3.3.1
   Ubiquinone-8 + S-Dihydroorotate → Ubiquinol-8 + Orotate  (cytoplasm)
   Genes: kb|g.236056.CDS.121 and kb|g.236056.CDS.122

3. Orotidine-5'-phosphate:pyrophosphate phosphoribosyltransferase, EC 2.4.2.10
   PPi + Orotidylic acid → PRPP + Orotate  (cytoplasm)
   Genes: kb|g.236056.CDS.325

4. dihydroorotic acid (menaquinone-8), EC 1.3.3.1
   Menaquinone 8 + S-Dihydroorotate → Menaquinol 8 + Orotate  (cytoplasm)
   Genes: kb|g.236056.CDS.121 and kb|g.236056.CDS.122

Subsystem: De Novo Pyrimidine Synthesis|YgfZ